Metabolic pathways - Helicobacter pylori oki102 (part 3 of 4)
KEGG pathway hpyb01100
Organism: Helicobacter pylori oki102 (Prokaryotes > Bacteria > Campylobacterota > Helicobacter)
Derived from the reference map by orthology, which does not show that the pathway is active here.

C5 isoprenoid biosynthesis, non-mevalonate pathway (module M00096, partly present):
Step 1: D-Glyceraldehyde 3-phosphate + Pyruvate <=> 1-Deoxy-D-xylulose 5-phosphate. Pyruvate + D-Glyceraldehyde 3-phosphate <=> 1-Deoxy-D-xylulose 5-phosphate + CO2 (R05636, EC 2.2.1.7). Catalysed by 1-deoxy-D-xylulose-5-phosphate synthase: HPOKI102_02050.
Step 2: 1-Deoxy-D-xylulose 5-phosphate <=> 2-C-Methyl-D-erythritol 4-phosphate. 2-C-Methyl-D-erythritol 4-phosphate + NADP+ <=> 1-Deoxy-D-xylulose 5-phosphate + NADPH + H+ (R05688, EC 1.1.1.267). Catalysed by 1-deoxy-D-xylulose-5-phosphate reductoisomerase: HPOKI102_01390.
Step 3: 2-C-Methyl-D-erythritol 4-phosphate <=> 4-(Cytidine 5'-diphospho)-2-C-methyl-D-erythritol. 2-C-Methyl-D-erythritol 4-phosphate + CTP <=> 4-(Cytidine 5'-diphospho)-2-C-methyl-D-erythritol + Diphosphate (R05633, EC 2.7.7.60). Catalysed by 2-C-methyl-D-erythritol 4-phosphate cytidylyltransferase / 2-C-methyl-D-erythritol 2,4-cyclodiphosphate synthase: HPOKI102_02445.
Step 4: 4-(Cytidine 5'-diphospho)-2-C-methyl-D-erythritol <=> 2-Phospho-4-(cytidine 5'-diphospho)-2-C-methyl-D-erythritol. 4-(Cytidine 5'-diphospho)-2-C-methyl-D-erythritol + ATP <=> 2-Phospho-4-(cytidine 5'-diphospho)-2-C-methyl-D-erythritol + ADP (R05634, EC 2.7.1.148). Catalysed by 4-diphosphocytidyl-2-C-methyl-D-erythritol kinase: HPOKI102_07285.
Step 5: 2-Phospho-4-(cytidine 5'-diphospho)-2-C-methyl-D-erythritol <=> 2-C-Methyl-D-erythritol 2,4-cyclodiphosphate. 2-Phospho-4-(cytidine 5'-diphospho)-2-C-methyl-D-erythritol <=> 2-C-Methyl-D-erythritol 2,4-cyclodiphosphate + CMP (R05637, EC 4.6.1.12). Catalysed by 2-C-methyl-D-erythritol 4-phosphate cytidylyltransferase / 2-C-methyl-D-erythritol 2,4-cyclodiphosphate synthase: HPOKI102_02445.
Step 6: 2-C-Methyl-D-erythritol 2,4-cyclodiphosphate <=> 1-Hydroxy-2-methyl-2-butenyl 4-diphosphate. 2-C-Methyl-D-erythritol 2,4-cyclodiphosphate + 2 Reduced ferredoxin <=> 1-Hydroxy-2-methyl-2-butenyl 4-diphosphate + H2O + 2 Oxidized ferredoxin (R08689, EC 1.17.7.1). Catalysed by (E)-4-hydroxy-3-methylbut-2-enyl-diphosphate synthase: HPOKI102_03890. Alternatively: 1-Hydroxy-2-methyl-2-butenyl 4-diphosphate + H2O + Oxidized flavodoxin <=> 2-C-Methyl-D-erythritol 2,4-cyclodiphosphate + Reduced flavodoxin (R10859, EC 1.17.7.3). Catalysed by (E)-4-hydroxy-3-methylbut-2-enyl-diphosphate synthase: HPOKI102_03890.
Step 7: 1-Hydroxy-2-methyl-2-butenyl 4-diphosphate <=> Isopentenyl diphosphate. 1-Hydroxy-2-methyl-2-butenyl 4-diphosphate + 2 Reduced ferredoxin + 2 H+ <=> Isopentenyl diphosphate + 2 Oxidized ferredoxin + H2O (R05884, EC 1.17.7.4). Catalysed by 4-hydroxy-3-methylbut-2-en-1-yl diphosphate reductase: HPOKI102_05535.
Step 8: Isopentenyl diphosphate <=> Dimethylallyl diphosphate. Reaction R01123. No gene is listed for this step.

De novo pyrimidine biosynthesis, glutamine (+ PRPP) => UMP (module M00051, partly present):
Step 1: L-Glutamine <=> Carbamoyl phosphate. 2 ATP + L-Glutamine + HCO3- + H2O <=> 2 ADP + Orthophosphate + L-Glutamate + Carbamoyl phosphate (R00575, EC 6.3.5.5). Catalysed by carbamoyl-phosphate synthase large subunit: HPOKI102_04805; carbamoyl-phosphate synthase small subunit: HPOKI102_06560.
Step 2: Carbamoyl phosphate <=> N-Carbamoyl-L-aspartate. Carbamoyl phosphate + L-Aspartate <=> Orthophosphate + N-Carbamoyl-L-aspartate (R01397, EC 2.1.3.2). Catalysed by aspartate carbamoyltransferase catalytic subunit: HPOKI102_02115.
Step 3: N-Carbamoyl-L-aspartate <=> (S)-Dihydroorotate. (S)-Dihydroorotate + H2O <=> N-Carbamoyl-L-aspartate (R01993, EC 3.5.2.3). Catalysed by dihydroorotase: HPOKI102_01635, HPOKI102_04110.
Step 4: (S)-Dihydroorotate <=> Orotate. (S)-Dihydroorotate + Quinone <=> Orotate + Hydroquinone (R01868, EC 1.3.5.2). Catalysed by dihydroorotate dehydrogenase: HPOKI102_02485.
Step 5: Orotate + 5-Phospho-alpha-D-ribose 1-diphosphate <=> Orotidine 5'-phosphate. Orotidine 5'-phosphate + Diphosphate <=> Orotate + 5-Phospho-alpha-D-ribose 1-diphosphate (R01870, EC 2.4.2.10). Catalysed by orotate phosphoribosyltransferase: HPOKI102_06670.
Step 6: Orotidine 5'-phosphate <=> UMP. Orotidine 5'-phosphate <=> UMP + CO2 (R00965, EC 4.1.1.23). Catalysed by orotidine-5'-phosphate decarboxylase: HPOKI102_00025.

NAD biosynthesis, aspartate => quinolinate => NAD (module M00115, partly present):
Step 1: L-Aspartate <=> Iminoaspartate. Reaction R00481 or R07410 or R07407. No gene is listed for this step.
Step 2: Iminoaspartate <=> Quinolinate. Quinolinate + 2 H2O + Orthophosphate <=> Iminoaspartate + Glycerone phosphate (R04292, EC 2.5.1.72). Catalysed by quinolinate synthase: HPOKI102_00480.
Step 3: Quinolinate <=> Nicotinate D-ribonucleotide. Nicotinate D-ribonucleotide + Diphosphate + CO2 <=> Quinolinate + 5-Phospho-alpha-D-ribose 1-diphosphate (R03348, EC 2.4.2.19). Catalysed by nicotinate-nucleotide pyrophosphorylase (carboxylating): HPOKI102_00485.
Step 4: Nicotinate D-ribonucleotide <=> Deamino-NAD+. ATP + Nicotinate D-ribonucleotide <=> Diphosphate + Deamino-NAD+ (R03005, EC 2.7.7.18). Catalysed by nicotinate-nucleotide adenylyltransferase: HPOKI102_07065.
Step 5: Deamino-NAD+ <=> NAD+. ATP + Deamino-NAD+ + Ammonia <=> AMP + Diphosphate + NAD+ (R00189, EC 6.3.1.5). Catalysed by NAD+ synthase: HPOKI102_01960.

Pantothenate biosynthesis, valine/L-aspartate => pantothenate (module M00119, partly present):
Step 1: L-Valine <=> 3-Methyl-2-oxobutanoic acid. L-Valine + 2-Oxoglutarate <=> 3-Methyl-2-oxobutanoic acid + L-Glutamate (R01214, EC 2.6.1.42). Catalysed by branched-chain amino acid aminotransferase: HPOKI102_07420.
Step 2: 3-Methyl-2-oxobutanoic acid <=> 2-Dehydropantoate. 5,10-Methylenetetrahydrofolate + 3-Methyl-2-oxobutanoic acid + H2O <=> Tetrahydrofolate + 2-Dehydropantoate (R01226, EC 2.1.2.11). Catalysed by 3-methyl-2-oxobutanoate hydroxymethyltransferase: HPOKI102_02250.
Step 3: 2-Dehydropantoate <=> (R)-Pantoate. Reaction R02472. No gene is listed for this step.
Step 4: New starting compound: L-Aspartate <=> beta-Alanine. L-Aspartate <=> beta-Alanine + CO2 (R00489, EC 4.1.1.11). Catalysed by aspartate 1-decarboxylase: HPOKI102_00195.
Step 5: (R)-Pantoate + beta-Alanine <=> Pantothenate. ATP + (R)-Pantoate + beta-Alanine <=> AMP + Diphosphate + Pantothenate (R02473, EC 6.3.2.1). Catalysed by pantoate--beta-alanine ligase: HPOKI102_00030.

Fatty acid biosynthesis, initiation (module M00082, partly present):
Step 1: Acetyl-CoA <=> Malonyl-CoA. ATP + Acetyl-CoA + HCO3- <=> ADP + Orthophosphate + Malonyl-CoA (R00742, EC 6.4.1.2). Catalysed by acetyl-CoA carboxylase carboxyl transferase subunit alpha: HPOKI102_04225; acetyl-CoA carboxylase carboxyl transferase subunit beta: HPOKI102_04975; acetyl-CoA carboxylase biotin carboxyl carrier protein: HPOKI102_05680.
Step 2: Malonyl-CoA <=> Malonyl-[acyl-carrier protein]. Malonyl-CoA + Acyl-carrier protein <=> CoA + Malonyl-[acyl-carrier protein] (R01626, EC 2.3.1.39). Catalysed by [acyl-carrier-protein] S-malonyltransferase: HPOKI102_00735.
Step 3: From the substrate of step 1: Acetyl-CoA <=> Acetyl-[acyl-carrier protein]. Reaction R01624. No gene is listed for this step.
Step 4: Acetyl-[acyl-carrier protein] + Malonyl-[acyl-carrier protein] <=> Acetoacetyl-[acp]. Reaction R04355 (HPOKI102_04220), as in step 1 of module M00083.
  Alternative to steps 3-4: Acetyl-CoA + Malonyl-[acyl-carrier protein] <=> Acetoacetyl-[acp]. Acetyl-CoA + Malonyl-[acyl-carrier protein] <=> Acetoacetyl-[acp] + CoA + CO2 (R10707, EC 2.3.1.180). Catalysed by 3-oxoacyl-[acyl-carrier-protein] synthase III: HPOKI102_01305.

Tyrosine biosynthesis, chorismate => HPP => tyrosine (module M00025, partly present):
Step 1: Chorismate <=> Prephenate (R01715, EC 5.4.99.5). Catalysed by chorismate mutase: HPOKI102_01760.
Step 2: Prephenate <=> 3-(4-Hydroxyphenyl)pyruvate. Prephenate + NAD+ <=> 3-(4-Hydroxyphenyl)pyruvate + CO2 + NADH + H+ (R01728, EC 1.3.1.12). Catalysed by prephenate dehydrogenase: HPOKI102_00375.
Step 3: 3-(4-Hydroxyphenyl)pyruvate <=> L-Tyrosine. L-Tyrosine + 2-Oxoglutarate <=> 3-(4-Hydroxyphenyl)pyruvate + L-Glutamate (R00734, EC 2.6.1.1). Catalysed by aspartate aminotransferase: HPOKI102_03655.

C1-unit interconversion, prokaryotes (module M00140, partly present):
Step 1: Tetrahydrofolate <=> 5,10-Methylenetetrahydrofolate. 5,10-Methylenetetrahydrofolate + Glycine + H2O <=> Tetrahydrofolate + L-Serine (R00945, EC 2.1.2.1). Catalysed by glycine hydroxymethyltransferase: HPOKI102_01225.
Step 2: 5,10-Methylenetetrahydrofolate <=> 5,10-Methenyltetrahydrofolate. 5,10-Methylenetetrahydrofolate + NADP+ <=> 5,10-Methenyltetrahydrofolate + NADPH (R01220, EC 1.5.1.5). Catalysed by methylenetetrahydrofolate dehydrogenase (NADP+) / methenyltetrahydrofolate cyclohydrolase: HPOKI102_04130.
Step 3: 5,10-Methenyltetrahydrofolate <=> 10-Formyltetrahydrofolate. 5,10-Methenyltetrahydrofolate + H2O <=> 10-Formyltetrahydrofolate + H+ (R01655, EC 3.5.4.9). Catalysed by methylenetetrahydrofolate dehydrogenase (NADP+) / methenyltetrahydrofolate cyclohydrolase: HPOKI102_04130.
Step 4: 10-Formyltetrahydrofolate <=> Tetrahydrofolate. Reaction R00943. No gene is listed for this step.

GDP-D-Rha4N biosynthesis, Fru-6P => GDP-D-Rha4N (module M01006, partly present):
Step 1: D-Fructose 6-phosphate <=> D-Mannose 6-phosphate. Reaction R00772. No gene is listed for this step.
Step 2: D-Mannose 6-phosphate <=> D-Mannose 1-phosphate (R01818, EC 5.4.2.8). Catalysed by phosphomannomutase / phosphoglucomutase: HPOKI102_06760.
Step 3: D-Mannose 1-phosphate <=> GDP-mannose. GTP + D-Mannose 1-phosphate <=> Diphosphate + GDP-mannose (R00885, EC 2.7.7.13). Catalysed by mannose-1-phosphate guanylyltransferase: HPOKI102_00235.
Step 4: GDP-mannose <=> GDP-4-dehydro-6-deoxy-D-mannose. Reaction R00888 (HPOKI102_00240), as in step 1 of module M01016.
Step 5: GDP-4-dehydro-6-deoxy-D-mannose <=> GDP-4-amino-4,6-dideoxy-alpha-D-mannose. Reaction R10460. No gene is listed for this step.

Serine biosynthesis, glycerate-3P => serine (module M00020, partly present):
Step 1: 3-Phospho-D-glycerate <=> 3-Phosphonooxypyruvate. 3-Phospho-D-glycerate + NAD+ <=> 3-Phosphonooxypyruvate + NADH + H+ (R01513, EC 1.1.1.95). Catalysed by D-3-phosphoglycerate dehydrogenase / 2-oxoglutarate reductase: HPOKI102_05550.
Step 2: 3-Phosphonooxypyruvate <=> O-Phospho-L-serine. Reaction R04173. No gene is listed for this step.
Step 3: O-Phospho-L-serine <=> L-Serine. O-Phospho-L-serine + H2O <=> L-Serine + Orthophosphate (R00582, EC 3.1.3.3). Catalysed by phosphoserine phosphatase: HPOKI102_03750.

C10-C20 isoprenoid biosynthesis, bacteria (module M00364, partly present):
Step 1: Dimethylallyl diphosphate + Isopentenyl diphosphate <=> Geranyl diphosphate. Dimethylallyl diphosphate + Isopentenyl diphosphate <=> Diphosphate + Geranyl diphosphate (R01658, EC 2.5.1.1). Catalysed by farnesyl diphosphate synthase: HPOKI102_04855.
Step 2: Geranyl diphosphate + Isopentenyl diphosphate <=> trans,trans-Farnesyl diphosphate. Geranyl diphosphate + Isopentenyl diphosphate <=> Diphosphate + trans,trans-Farnesyl diphosphate (R02003, EC 2.5.1.10). Catalysed by farnesyl diphosphate synthase: HPOKI102_04855.
Step 3: trans,trans-Farnesyl diphosphate + Isopentenyl diphosphate <=> Geranylgeranyl diphosphate. Reaction R02061. No gene is listed for this step.

Methionine degradation (module M00035, partly present):
Step 1: L-Methionine <=> S-Adenosyl-L-methionine. Orthophosphate + Diphosphate + S-Adenosyl-L-methionine <=> ATP + L-Methionine + H2O (R00177, EC 2.5.1.6). Catalysed by S-adenosylmethionine synthetase: HPOKI102_01280.
Step 2: S-Adenosyl-L-methionine <=> S-Adenosyl-L-homocysteine. S-Adenosyl-L-methionine + DNA cytosine <=> S-Adenosyl-L-homocysteine + 5-Methylcytosine in DNA (R04858, EC 2.1.1.37). Catalysed by DNA (cytosine-5)-methyltransferase 1: HPOKI102_00510, HPOKI102_02605, HPOKI102_05910.
Step 3: S-Adenosyl-L-homocysteine <=> L-Homocysteine. Reaction R00192. No gene is listed for this step.
Step 4: L-Serine + L-Homocysteine <=> L-Cystathionine. Reaction R01290. No gene is listed for this step.

Polyamine biosynthesis, arginine => agmatine => putrescine => spermidine (module M00133, partly present):
Step 1: L-Arginine <=> Agmatine. L-Arginine <=> Agmatine + CO2 (R00566, EC 4.1.1.19). Catalysed by arginine decarboxylase: HPOKI102_05410.
Step 2: Agmatine <=> Putrescine. Reaction R01157. No gene is listed for this step.
Step 3: New starting compound: S-Adenosyl-L-methionine <=> S-Adenosylmethioninamine. Reaction R00178. No gene is listed for this step.
Step 4: S-Adenosylmethioninamine + Putrescine <=> Spermidine. S-Adenosylmethioninamine + Putrescine <=> 5'-Methylthioadenosine + Spermidine (R01920, EC 2.5.1.16). Catalysed by spermidine synthase: speE (HPOKI102_02870).

Guanine ribonucleotide degradation, GMP => Urate (module M00959, partly present):
Step 1: GMP <=> Guanosine. GMP + H2O <=> Guanosine + Orthophosphate (R01227, EC 3.1.3.5). Catalysed by 5'/3'-nucleotidase: HPOKI102_04860.
Step 2: Guanosine <=> Guanine. Guanosine + Orthophosphate <=> Guanine + alpha-D-Ribose 1-phosphate (R02147, EC 2.4.2.1). Catalysed by purine-nucleoside phosphorylase: deoD (HPOKI102_06220).
Step 3: Guanine <=> Xanthine. Reaction R01676. No gene is listed for this step.
Step 4: Xanthine <=> Urate. Reaction R02103 or R02107. No gene is listed for this step.

GDP-DDmanHep biosynthesis, sedoheptulose-7P => GDP-DDmanHep (module M01028, partly present):
Step 1: Sedoheptulose 7-phosphate <=> D-glycero-alpha-D-manno-Heptose 7-phosphate (R09769, EC 5.3.1.28). Catalysed by D-sedoheptulose 7-phosphate isomerase: HPOKI102_02755.
Step 2: D-glycero-alpha-D-manno-Heptose 7-phosphate <=> D-glycero-alpha-D-manno-Heptose 1,7-bisphosphate. Reaction R09770. No gene is listed for this step.
Step 3: D-glycero-alpha-D-manno-Heptose 1,7-bisphosphate <=> D-glycero-alpha-D-manno-Heptose 1-phosphate. D-glycero-alpha-D-manno-Heptose 1,7-bisphosphate + H2O <=> D-glycero-alpha-D-manno-Heptose 1-phosphate + Orthophosphate (R09771, EC 3.1.3.83). Catalysed by D-glycero-D-manno-heptose 1,7-bisphosphate phosphatase: HPOKI102_02740.
Step 4: D-glycero-alpha-D-manno-Heptose 1-phosphate <=> GDP-D-glycero-alpha-D-manno-heptose. Reaction R09772. No gene is listed for this step.

Further reactions:
  3-Oxohexanoyl-CoA <=> Butanoyl-CoA + Acetyl-CoA. Acetyl-CoA + Butanoyl-CoA <=> CoA + 3-Oxohexanoyl-CoA (R01177, EC 2.3.1.9). Catalysed by acetyl-CoA C-acetyltransferase: HPOKI102_03580.
  Acetoacetyl-CoA <=> Acetyl-CoA. 2 Acetyl-CoA <=> CoA + Acetoacetyl-CoA (R00238, EC 2.3.1.9). Catalysed by acetyl-CoA C-acetyltransferase: HPOKI102_03580.
  3-Oxopropanoate <=> 3-Hydroxypropanoate. 3-Hydroxypropanoate + NADP+ <=> 3-Oxopropanoate + NADPH + H+ (R09289, EC 1.1.1.-). Catalysed by 3-hydroxy acid dehydrogenase / malonic semialdehyde reductase: HPOKI102_05755.
  2-Hydroxymuconate <=> gamma-Oxalocrotonate (R03966, EC 5.3.2.6). Catalysed by 4-oxalocrotonate tautomerase: HPOKI102_04830.
  2-Hydroxy-5-methyl-cis,cis-muconate <=> 2-Oxo-5-methyl-cis-muconate (R05389, EC 5.3.2.6). Catalysed by 4-oxalocrotonate tautomerase: HPOKI102_04830.
  2-Oxoglutarate <=> L-Glutamate. L-Glutamate + NADP+ + H2O <=> 2-Oxoglutarate + Ammonia + NADPH + H+ (R00248, EC 1.4.1.4). Catalysed by glutamate dehydrogenase (NADP+): HPOKI102_05635.
  5'-Methylthioadenosine <=> 5-Methylthio-D-ribose. 5'-Methylthioadenosine + H2O <=> Adenine + 5-Methylthio-D-ribose (R01401, EC 3.2.2.9). Catalysed by adenosylhomocysteine/aminodeoxyfutalosine nucleosidase: HPOKI102_00730.
  5-Phosphoribosylamine <=> 5'-Phosphoribosylglycinamide. ATP + 5-Phosphoribosylamine + Glycine <=> ADP + Orthophosphate + 5'-Phosphoribosylglycinamide (R04144, EC 6.3.4.13). Catalysed by phosphoribosylamine---glycine ligase: HPOKI102_06450.
  1-(5'-Phosphoribosyl)-5-amino-4-(N-succinocarboxamide)-imidazole <=> 1-(5'-Phosphoribosyl)-5-amino-4-imidazolecarboxamide. 1-(5'-Phosphoribosyl)-5-amino-4-(N-succinocarboxamide)-imidazole <=> Fumarate + 1-(5'-Phosphoribosyl)-5-amino-4-imidazolecarboxamide (R04559, EC 4.3.2.2). Catalysed by adenylosuccinate lyase: HPOKI102_05850.
  trans-Anhydromevalonate 5-phosphate <=> Isopentenyl phosphate. trans-Anhydromevalonate 5-phosphate <=> Isopentenyl phosphate + CO2 (R12895, EC 4.1.1.126). Catalysed by flavin prenyltransferase: HPOKI102_07460.
  (S)-3-Methyl-2-oxopentanoic acid <=> L-Isoleucine. L-Isoleucine + 2-Oxoglutarate <=> (S)-3-Methyl-2-oxopentanoic acid + L-Glutamate (R02199, EC 2.6.1.42). Catalysed by branched-chain amino acid aminotransferase: HPOKI102_07420.
  Glycolate + Oxygen <=> Glyoxylate + Hydrogen peroxide (R00475, EC 1.1.3.15). Catalysed by glycolate dehydrogenase FAD-linked subunit: HPOKI102_04485.
  D-Ribulose 1-phosphate <=> Glycerone phosphate. D-Ribulose 1-phosphate <=> Glycerone phosphate + Glycolaldehyde (R12696, EC 4.1.2.17). Catalysed by L-fuculose-phosphate aldolase: HPOKI102_00860.
  4-Amino-5-hydroxymethyl-2-methylpyrimidine diphosphate + 2-(2-Carboxy-4-methylthiazol-5-yl)ethyl phosphate <=> Thiamin monophosphate. 4-Amino-5-hydroxymethyl-2-methylpyrimidine diphosphate + 2-(2-Carboxy-4-methylthiazol-5-yl)ethyl phosphate <=> Thiamin monophosphate + Diphosphate + CO2 (R10712, EC 2.5.1.3). Catalysed by thiamine-phosphate pyrophosphorylase: HPOKI102_02810.
  Demethylmenaquinol <=> Menaquinol. Demethylmenaquinol + S-Adenosyl-L-methionine <=> Menaquinol + S-Adenosyl-L-homocysteine (R09736, EC 2.1.1.163). Catalysed by demethylmenaquinone methyltransferase / 2-methoxy-6-polyprenyl-1,4-benzoquinol methylase: HPOKI102_07495.
  4-Hydroxybenzoate + all-trans-Polyprenyl diphosphate <=> 4-Hydroxy-3-polyprenylbenzoate. all-trans-Polyprenyl diphosphate + 4-Hydroxybenzoate <=> 4-Hydroxy-3-polyprenylbenzoate + Diphosphate (R05000, EC 2.5.1.39). Catalysed by 4-hydroxybenzoate polyprenyltransferase: HPOKI102_00460.
  4-Hydroxy-3-polyprenylbenzoate <=> 2-Polyprenylphenol. 2-Polyprenylphenol + CO2 <=> 4-Hydroxy-3-polyprenylbenzoate (R04985, EC 4.1.1.98). Catalysed by 4-hydroxy-3-polyprenylbenzoate decarboxylase: HPOKI102_05555; flavin prenyltransferase: HPOKI102_07460.
  2-Methoxy-6-all-trans-polyprenyl-1,4-benzoquinol <=> 5-Methoxy-2-methyl-3-(all-trans-polyprenyl)benzene-1,4-diol. S-Adenosyl-L-methionine + 2-Methoxy-6-all-trans-polyprenyl-1,4-benzoquinol <=> S-Adenosyl-L-homocysteine + 5-Methoxy-2-methyl-3-(all-trans-polyprenyl)benzene-1,4-diol (R09737, EC 2.1.1.201). Catalysed by demethylmenaquinone methyltransferase / 2-methoxy-6-polyprenyl-1,4-benzoquinol methylase: HPOKI102_07495.
  L-Cystathionine <=> L-Homocysteine. L-Cystathionine + H2O <=> L-Homocysteine + Ammonia + Pyruvate (R01286, EC 4.4.1.13). Catalysed by cysteine-S-conjugate beta-lyase: HPOKI102_00830.
  Coproporphyrin III <=> Fe-coproporphyrin III. Fe-coproporphyrin III + 2 H+ <=> Coproporphyrin III + Fe2+ (R11329, EC 4.99.1.9). Catalysed by protoporphyrin/coproporphyrin ferrochelatase: HPOKI102_05655.
  (Z)-But-2-ene-1,2,3-tricarboxylate <=> (2S,3R)-3-Hydroxybutane-1,2,3-tricarboxylate. (2S,3R)-3-Hydroxybutane-1,2,3-tricarboxylate <=> (Z)-But-2-ene-1,2,3-tricarboxylate + H2O (R04425, EC 4.2.1.99). Catalysed by aconitate hydratase 2 / 2-methylisocitrate dehydratase: HPOKI102_03145.
  L-Leucine <=> 4-Methyl-2-oxopentanoate. L-Leucine + 2-Oxoglutarate <=> 4-Methyl-2-oxopentanoate + L-Glutamate (R01090, EC 2.6.1.42). Catalysed by branched-chain amino acid aminotransferase: HPOKI102_07420.
  Oxaloacetate <=> L-Aspartate. L-Aspartate + 2-Oxoglutarate <=> Oxaloacetate + L-Glutamate (R00355, EC 2.6.1.1). Catalysed by aspartate aminotransferase: HPOKI102_03655.
  Anthraniloyl-CoA <=> 2-Methylquinolin-4-ol. Anthraniloyl-CoA + 2 Malonyl-CoA <=> 2-Methylquinolin-4-ol + 3 CO2 + 3 CoA (R12049, EC 2.3.1.-). Catalysed by acyl carrier protein: HPOKI102_04215.
  Indoleglycerol phosphate <=> Indole. Indoleglycerol phosphate <=> Indole + D-Glyceraldehyde 3-phosphate (R02340, EC 4.2.1.20). Catalysed by tryptophan synthase alpha chain: HPOKI102_06770; tryptophan synthase beta chain: HPOKI102_06775.
  Acetate <=> Acetyl-CoA. ATP + Acetate + CoA <=> AMP + Diphosphate + Acetyl-CoA (R00235, EC 6.2.1.1). Catalysed by acetyl-CoA synthetase: HPOKI102_02315.
  O-Phospho-4-hydroxy-L-threonine <=> 2-Amino-3-oxo-4-phosphonooxybutyrate. O-Phospho-4-hydroxy-L-threonine + NAD+ <=> 2-Amino-3-oxo-4-phosphonooxybutyrate + NADH + H+ (R05681, EC 1.1.1.262). Catalysed by 4-hydroxythreonine-4-phosphate dehydrogenase: pdxA (HPOKI102_08120).
  2-Amino-3-oxo-4-phosphonooxybutyrate <=> 3-Amino-2-oxopropyl phosphate. 2-Amino-3-oxo-4-phosphonooxybutyrate <=> 3-Amino-2-oxopropyl phosphate + CO2 (R07406, EC 1.1.1.262). Catalysed by 4-hydroxythreonine-4-phosphate dehydrogenase: pdxA.
  3-Amino-2-oxopropyl phosphate <=> Pyridoxine phosphate. 3-Amino-2-oxopropyl phosphate + 1-Deoxy-D-xylulose 5-phosphate <=> Pyridoxine phosphate + Orthophosphate + 2 H2O (R05838, EC 2.6.99.2). Catalysed by pyridoxine 5-phosphate synthase: HPOKI102_08115.
  IMP <=> Inosine. IMP + H2O <=> Inosine + Orthophosphate (R01126, EC 3.1.3.5). Catalysed by 5'/3'-nucleotidase: HPOKI102_04860.
  AMP <=> Adenosine. AMP + H2O <=> Adenosine + Orthophosphate (R00183, EC 3.1.3.5). Catalysed by 5'/3'-nucleotidase: HPOKI102_04860.
  Inosine <=> Hypoxanthine. Inosine + Orthophosphate <=> Hypoxanthine + alpha-D-Ribose 1-phosphate (R01863, EC 2.4.2.1). Catalysed by purine-nucleoside phosphorylase: deoD.
  Thiamine <=> Thiamin diphosphate. ATP + Thiamine <=> AMP + Thiamin diphosphate (R00619, EC 2.7.6.2). Catalysed by thiamine pyrophosphokinase: HPOKI102_06835.
  S-Adenosyl-L-homocysteine <=> S-Ribosyl-L-homocysteine. S-Adenosyl-L-homocysteine + H2O <=> S-Ribosyl-L-homocysteine + Adenine (R00194, EC 3.2.2.9). Catalysed by adenosylhomocysteine/aminodeoxyfutalosine nucleosidase: HPOKI102_00730.
  S-Ribosyl-L-homocysteine <=> L-Homocysteine. S-Ribosyl-L-homocysteine <=> (S)-4,5-Dihydroxypentane-2,3-dione + L-Homocysteine (R01291, EC 4.4.1.21). Catalysed by S-ribosylhomocysteine lyase: HPOKI102_00825.
  7,8-Dihydroneopterin 3'-triphosphate <=> 6-Pyruvoyltetrahydropterin. 7,8-Dihydroneopterin 3'-triphosphate <=> 6-Pyruvoyltetrahydropterin + Triphosphate (R04286, EC 4.2.3.12). Catalysed by 6-pyruvoyltetrahydropterin/6-carboxytetrahydropterin synthase: HPOKI102_04870.
  6-Amino-6-deoxyfutalosine <=> Futalosine. 6-Amino-6-deoxyfutalosine + H2O <=> Futalosine + Ammonia (R10695, EC 3.5.4.40). Catalysed by aminodeoxyfutalosine deaminase: HPOKI102_01640.
  Ammonia <=> L-Glutamine. ATP + L-Glutamate + Ammonia <=> ADP + Orthophosphate + L-Glutamine (R00253, EC 6.3.1.2). Catalysed by glutamine synthetase: glnA (HPOKI102_04465).
  L-Arginine <=> L-Ornithine + Urea. L-Arginine + H2O <=> L-Ornithine + Urea (R00551, EC 3.5.3.1). Catalysed by arginase: HPOKI102_07795.
  L-Serine <=> Pyruvate. L-Serine <=> Pyruvate + Ammonia (R00220, EC 4.3.1.17). Catalysed by L-serine dehydratase: HPOKI102_00945.
  8-Amino-7-(carboxyamino)nonanoate <=> Dethiobiotin. 8-Amino-7-(carboxyamino)nonanoate + ATP <=> Dethiobiotin + ADP + Orthophosphate (R12934, EC 6.3.3.3). Catalysed by dethiobiotin synthetase: HPOKI102_00170.
  UDP-N-acetyl-2-amino-2-deoxy-D-glucuronate <=> UDP-2-acetamido-2-deoxy-alpha-D-ribo-hex-3-uluronate. UDP-N-acetyl-2-amino-2-deoxy-D-glucuronate + NAD+ <=> UDP-2-acetamido-2-deoxy-alpha-D-ribo-hex-3-uluronate + NADH + H+ (R10140, EC 1.1.1.335). Catalysed by UDP-N-acetyl-2-amino-2-deoxyglucuronate dehydrogenase: HPOKI102_03625.
  (S)-1-Pyrroline-5-carboxylate <=> L-Proline. L-Proline + NADP+ <=> (S)-1-Pyrroline-5-carboxylate + NADPH + H+ (R01251, EC 1.5.1.2). Catalysed by pyrroline-5-carboxylate reductase: HPOKI102_06105.
  UDP-alpha-D-galactose <=> UDP-glucose. UDP-glucose <=> UDP-alpha-D-galactose (R00291, EC 5.1.3.2). Catalysed by UDP-glucose 4-epimerase: HPOKI102_05735.
  1-Acyl-sn-glycerol 3-phosphate <=> Phosphatidate. Phosphatidate + CoA <=> 1-Acyl-sn-glycerol 3-phosphate + Acyl-CoA (R02241, EC 2.3.1.51). Catalysed by 1-acyl-sn-glycerol-3-phosphate acyltransferase: HPOKI102_07120.
  (S)-1-Pyrroline-5-carboxylate <=> L-Proline. L-Proline + NAD+ <=> (S)-1-Pyrroline-5-carboxylate + NADH + H+ (R01248, EC 1.5.1.2). Catalysed by pyrroline-5-carboxylate reductase: HPOKI102_06105.
  Phenylpyruvate <=> L-Phenylalanine. L-Phenylalanine + 2-Oxoglutarate <=> Phenylpyruvate + L-Glutamate (R00694, EC 2.6.1.1). Catalysed by aspartate aminotransferase: HPOKI102_03655.
  D-Glucose 1-phosphate <=> D-Glucose 6-phosphate (R08639, EC 5.4.2.2). Catalysed by phosphomannomutase / phosphoglucomutase: HPOKI102_06760.
  Ubiquinone + NADH + H+ => Ubiquinol + NAD+. Ubiquinone + NADH + H+ + 4 H+ <=> Ubiquinol + NAD+ + 4 H+ (R11945, EC 7.1.1.2). Catalysed by NADH-quinone oxidoreductase subunit A: HPOKI102_06685; NADH-quinone oxidoreductase subunit B: HPOKI102_06690; NADH-quinone oxidoreductase subunit C: HPOKI102_06695; NADH-quinone oxidoreductase subunit D: HPOKI102_06700; NADH-quinone oxidoreductase subunit E: HPOKI102_06705; NADH-quinone oxidoreductase subunit F: HPOKI102_06710; NADH-quinone oxidoreductase subunit G: HPOKI102_06715; NADH-quinone oxidoreductase subunit H: HPOKI102_06720; NADH-quinone oxidoreductase subunit I: HPOKI102_06725; NADH-quinone oxidoreductase subunit J: HPOKI102_06730; NADH-quinone oxidoreductase subunit K: HPOKI102_06735; NADH-quinone oxidoreductase subunit L: HPOKI102_06740; NADH-quinone oxidoreductase subunit M: HPOKI102_06745; NADH-quinone oxidoreductase subunit N: HPOKI102_06750.
  D-Ribose 5-phosphate <=> 5-Phospho-alpha-D-ribose 1-diphosphate. ATP + D-Ribose 5-phosphate <=> AMP + 5-Phospho-alpha-D-ribose 1-diphosphate (R01049, EC 2.7.6.1). Catalysed by ribose-phosphate pyrophosphokinase: HPOKI102_03345.
  Malonyl-[acyl-carrier protein] + Hexadecanoyl-[acp] <=> 3-Oxostearoyl-[acp]. Hexadecanoyl-[acp] + Malonyl-[acyl-carrier protein] <=> 3-Oxostearoyl-[acp] + Acyl-carrier protein + CO2 (R07762, EC 2.3.1.179). Catalysed by 3-oxoacyl-[acyl-carrier-protein] synthase II: HPOKI102_04220.
  3-Oxostearoyl-[acp] <=> (3R)-3-Hydroxyoctadecanoyl-[acyl-carrier protein]. 3-Oxostearoyl-[acp] + NADPH + H+ <=> (3R)-3-Hydroxyoctadecanoyl-[acyl-carrier protein] + NADP+ (R07763, EC 1.1.1.100). Catalysed by 3-oxoacyl-[acyl-carrier protein] reductase: HPOKI102_04210.
  (3R)-3-Hydroxyoctadecanoyl-[acyl-carrier protein] <=> (2E)-Octadecenoyl-[acp]. (3R)-3-Hydroxyoctadecanoyl-[acyl-carrier protein] <=> (2E)-Octadecenoyl-[acp] + H2O (R07764, EC 2.3.1.-, 4.2.1.-). Catalysed by 3-hydroxyacyl-[acyl-carrier-protein] dehydratase: HPOKI102_00400.
  (2E)-Octadecenoyl-[acp] <=> Octadecanoyl-[acyl-carrier protein]. (2E)-Octadecenoyl-[acp] + NADH + H+ <=> Octadecanoyl-[acyl-carrier protein] + NAD+ (R07765, EC 1.3.1.9). Catalysed by enoyl-[acyl-carrier protein] reductase I: HPOKI102_01270.
  CoA <=> Acyl-carrier protein. CoA + Apo-[acyl-carrier protein] <=> Adenosine 3',5'-bisphosphate + Acyl-carrier protein (R01625, EC 2.7.8.7). Catalysed by holo-[acyl-carrier protein] synthase: HPOKI102_03005.
  Acetoacetyl-CoA <=> Acetoacetate. Succinyl-CoA + Acetoacetate <=> Succinate + Acetoacetyl-CoA (R00410, EC 2.8.3.5). Catalysed by 3-oxoacid CoA-transferase subunit A: HPOKI102_03575; 3-oxoacid CoA-transferase subunit B: HPOKI102_03570.
  Fumarate <=> L-Aspartate. L-Aspartate <=> Fumarate + Ammonia (R00490, EC 4.3.1.1). Catalysed by aspartate ammonia-lyase: aspA (HPOKI102_03765).
  L-Glutamate <=> L-Glutamine. L-Glutamine + H2O <=> L-Glutamate + Ammonia (R00256, EC 6.3.5.5). Catalysed by carbamoyl-phosphate synthase large subunit: HPOKI102_04805; carbamoyl-phosphate synthase small subunit: HPOKI102_06560.
  L-Glutamate <=> D-Glutamate (R00260, EC 5.1.1.3). Catalysed by glutamate racemase: HPOKI102_04270.
  L-Glutamate <=> (S)-1-Pyrroline-5-carboxylate. (S)-1-Pyrroline-5-carboxylate + NAD+ + 2 H2O <=> L-Glutamate + NADH + H+ (R00707, EC 1.2.1.88). Catalysed by RHH-type transcriptional regulator, proline utilization regulon repressor / proline dehydrogenase / delta 1-pyrroline-5-carboxylate dehydrogenase: HPOKI102_00540.
  (4R)-4-Hydroxy-2-oxoglutarate <=> L-erythro-4-Hydroxyglutamate. L-erythro-4-Hydroxyglutamate + 2-Oxoglutarate <=> (4R)-4-Hydroxy-2-oxoglutarate + L-Glutamate (R05052, EC 2.6.1.1). Catalysed by aspartate aminotransferase: HPOKI102_03655.
  L-erythro-4-Hydroxyglutamate <=> L-1-Pyrroline-3-hydroxy-5-carboxylate. L-1-Pyrroline-3-hydroxy-5-carboxylate + NAD+ + 2 H2O <=> L-erythro-4-Hydroxyglutamate + NADH + H+ (R04444, EC 1.2.1.88). Catalysed by RHH-type transcriptional regulator, proline utilization regulon repressor / proline dehydrogenase / delta 1-pyrroline-5-carboxylate dehydrogenase: HPOKI102_00540.
  L-erythro-4-Hydroxyglutamate <=> L-1-Pyrroline-3-hydroxy-5-carboxylate. L-1-Pyrroline-3-hydroxy-5-carboxylate + NADP+ + 2 H2O <=> L-erythro-4-Hydroxyglutamate + NADPH + H+ (R04445, EC 1.2.1.88). Catalysed by RHH-type transcriptional regulator, proline utilization regulon repressor / proline dehydrogenase / delta 1-pyrroline-5-carboxylate dehydrogenase: HPOKI102_00540.
  L-erythro-4-Hydroxyglutamate <=> L-4-Hydroxyglutamate semialdehyde. L-erythro-4-Hydroxyglutamate + NADH + H+ <=> L-4-Hydroxyglutamate semialdehyde + NAD+ + H2O (R05051, EC 1.2.1.88). Catalysed by RHH-type transcriptional regulator, proline utilization regulon repressor / proline dehydrogenase / delta 1-pyrroline-5-carboxylate dehydrogenase: HPOKI102_00540.
  Glyoxylate <=> Glycolate. Glycolate + Acceptor <=> Glyoxylate + Reduced acceptor (R00476, EC 1.1.99.14). Catalysed by glycolate dehydrogenase FAD-linked subunit: HPOKI102_04485.
  Acetate <=> Acetyl adenylate. ATP + Acetate <=> Diphosphate + Acetyl adenylate (R00316, EC 6.2.1.1). Catalysed by acetyl-CoA synthetase: HPOKI102_02315.
  Acetyl adenylate <=> Acetyl-CoA. Acetyl adenylate + CoA <=> AMP + Acetyl-CoA (R00236, EC 6.2.1.1). Catalysed by acetyl-CoA synthetase: HPOKI102_02315.
  Pyruvate <=> (R)-Lactate. (R)-Lactate + Acceptor <=> Pyruvate + Reduced acceptor (R00297, EC 1.1.99.6). Catalysed by D-lactate dehydrogenase: HPOKI102_06485.
  Pyruvate <=> L-Cysteine. L-Cysteine + H2O <=> Hydrogen sulfide + Pyruvate + Ammonia (R00782, EC 4.4.1.13). Catalysed by cysteine-S-conjugate beta-lyase: HPOKI102_00830.
  L-Cystine <=> Thiocysteine. L-Cystine + H2O <=> Pyruvate + Ammonia + Thiocysteine (R02408, EC 4.4.1.13). Catalysed by cysteine-S-conjugate beta-lyase: HPOKI102_00830.
  L-Cysteate <=> 3-Sulfopyruvate. L-Cysteate + 2-Oxoglutarate <=> 3-Sulfopyruvate + L-Glutamate (R02433, EC 2.6.1.1). Catalysed by aspartate aminotransferase: HPOKI102_03655.
  D-Alanine <=> D-Alanyl-D-alanine. ATP + 2 D-Alanine <=> ADP + Orthophosphate + D-Alanyl-D-alanine (R01150, EC 6.3.2.4). Catalysed by D-alanine-D-alanine ligase: HPOKI102_03365.
  3-Sulfinylpyruvate <=> 3-Sulfino-L-alanine. 3-Sulfino-L-alanine + 2-Oxoglutarate <=> 3-Sulfinylpyruvate + L-Glutamate (R02619, EC 2.6.1.1). Catalysed by aspartate aminotransferase: HPOKI102_03655.
  L-Cysteine + [Enzyme]-cysteine <=> [Enzyme]-S-sulfanylcysteine. [Enzyme]-cysteine + L-Cysteine <=> [Enzyme]-S-sulfanylcysteine + L-Alanine (R07460, EC 2.8.1.7). Catalysed by cysteine desulfurase: HPOKI102_01405.
  Mercaptopyruvate <=> L-Cysteine. L-Cysteine + 2-Oxoglutarate <=> Mercaptopyruvate + Glutamate (R00896, EC 2.6.1.1). Catalysed by aspartate aminotransferase: HPOKI102_03655.
  (S)-3-Hydroxyisobutyrate <=> (S)-Methylmalonate semialdehyde. (S)-3-Hydroxyisobutyrate + NAD+ <=> (S)-Methylmalonate semialdehyde + NADH + H+ (R05066, EC 1.1.1.31). Catalysed by 3-hydroxyisobutyrate dehydrogenase: HPOKI102_03805.
  (9Z,12Z,15Z)-Octadecatrienoic acid <=> Phosphatidylcholine. Phosphatidylcholine + H2O <=> 1-Acyl-sn-glycero-3-phosphocholine + (9Z,12Z,15Z)-Octadecatrienoic acid (R07859, EC 3.1.1.4). Catalysed by phospholipase A1/A2: HPOKI102_04520.
  (9Z,12Z,15Z)-Octadecatrienoic acid <=> Phosphatidylcholine. Phosphatidylcholine + H2O <=> 2-Acyl-sn-glycero-3-phosphocholine + (9Z,12Z,15Z)-Octadecatrienoic acid (R07860, EC 3.1.1.32). Catalysed by phospholipase A1/A2: HPOKI102_04520.
  D-Phenylalanine <=> Phenylpyruvate. D-Phenylalanine + H2O + Quinone <=> Phenylpyruvate + Ammonia + Hydroquinone (R01374, EC 1.4.5.1). Catalysed by D-amino-acid dehydrogenase: HPOKI102_04920.
  2-Phenylacetamide <=> Phenylacetic acid. 2-Phenylacetamide + H2O <=> Phenylacetic acid + Ammonia (R02540, EC 3.5.1.4). Catalysed by amidase: amiE (HPOKI102_01775).
  GTP <=> Guanosine 3'-diphosphate 5'-triphosphate. ATP + GTP <=> AMP + Guanosine 3'-diphosphate 5'-triphosphate (R00429, EC 2.7.6.5). Catalysed by GTP diphosphokinase / guanosine-3',5'-bis(diphosphate) 3'-diphosphatase: HPOKI102_03165.
  Guanosine 3'-diphosphate 5'-triphosphate <=> Guanosine 3',5'-bis(diphosphate). Guanosine 3'-diphosphate 5'-triphosphate + H2O <=> Guanosine 3',5'-bis(diphosphate) + Orthophosphate (R03409, EC 3.6.1.11, 3.6.1.40). Catalysed by exopolyphosphatase / guanosine-5'-triphosphate,3'-diphosphate pyrophosphatase: HPOKI102_01695.
  Guanosine 3',5'-bis(diphosphate) <=> GDP. Guanosine 3',5'-bis(diphosphate) + H2O <=> GDP + Diphosphate (R00336, EC 3.1.7.2). Catalysed by GTP diphosphokinase / guanosine-3',5'-bis(diphosphate) 3'-diphosphatase: HPOKI102_03165.
  3',5'-Cyclic GMP <=> GMP. 3',5'-Cyclic GMP + H2O <=> GMP (R01234, EC 3.1.4.17). Catalysed by 3',5'-cyclic-nucleotide phosphodiesterase: HPOKI102_02330.
  Guanine <=> GMP. GMP + Diphosphate <=> Guanine + 5-Phospho-alpha-D-ribose 1-diphosphate (R01229, EC 2.4.2.22). Catalysed by xanthine phosphoribosyltransferase: HPOKI102_03380.
